Path2Models BMID000000141898: Fatty acid biosynthesis
Organism: Rickettsia slovaca str. D-CWPP
42 reactions and 7 genes.
The model assigns no subsystems; reactions are grouped by the KEGG pathway of their KEGG reaction, so a group may be only a fragment of its pathway. Arrows are two-way because the pipeline did not curate directions.

1. R07765, EC 1.3.1.93
   H(+) + NADH(2-) + (2E)-Octadecenoyl-[acp] <-> Octadecanoyl-[acyl-carrier protein] + NAD(+)  (intracellular)
   Genes: MC3_02820

2. Acyl-[acyl-carrier-protein],hydrogen-donor:oxygen oxidoreductase, EC 1.14.19.2
   Oleoyl-[acyl-carrier protein] + 2 H2O + an oxidized electron acceptor <-> Octadecanoyl-[acyl-carrier protein] + AH2 + dioxygen  (intracellular)
   Genes: MC3_00370

3. Hexadecanoyl-[acyl-carrier protein]:malonyl-CoA C-acyltransferase(decarboxylating, oxoacyl- and enoyl-reducing), EC 1.3.1.9, 2.3.1.86
   H(+) + NADH(2-) + trans-Hexadec-2-enoyl-[acp] <-> NAD(+) + palmitoyl-[acyl-carrier protein]  (intracellular)
   Genes: MC3_02820

4. R07762, EC 2.3.1.179, 2.3.1.199, 2.3.1.41
   CO(2) + 3-Oxostearoyl-[acp] + holo-[acyl-carrier protein] <-> carboxyacetyl-[acyl-carrier protein] + palmitoyl-[acyl-carrier protein]  (intracellular)
   Genes: MC3_06600

5. Hexadecanoyl-[acyl-carrier protein:malonyl-CoA C-acyltransferase(decarboxylating, oxoacyl- and enoyl-reducing and thioester-hydrolysing), EC 1.3.1.10, 2.3.1.85
   H(+) + trans-Hexadec-2-enoyl-[acp] + NADPH <-> NADP(+) + palmitoyl-[acyl-carrier protein]  (intracellular)
   Genes: MC3_02820

6. R07763, EC 1.1.1.100
   H(+) + 3-Oxostearoyl-[acp] + NADPH <-> 3-Hydroxyoctadecanoyl-[acp] + NADP(+)  (intracellular)
   Genes: MC3_06590

7. R07764, EC 4.2.1.134
   H2O + (2E)-Octadecenoyl-[acp] <-> 3-Hydroxyoctadecanoyl-[acp]  (intracellular)
   Genes: MC3_00045

8. (3R)-3-Hydroxypalmitoyl-[acyl-carrier-protein]:NADP+ oxidoreductase, EC 1.1.1.100, 2.3.1.85, 2.3.1.86
   H(+) + 3-oxopalmitoyl-[acyl-carrier protein] + NADPH <-> (3R)-3-Hydroxypalmitoyl-[acyl-carrier protein] + NADP(+)  (intracellular)
   Genes: MC3_06590

9. (3R)-3-Hydroxypalmitoyl-[acyl-carrier-protein] hydro-lyase, EC 2.3.1.85, 2.3.1.86, 4.2.1.59, 4.2.1.61
   H2O + trans-Hexadec-2-enoyl-[acp] <-> (3R)-3-Hydroxypalmitoyl-[acyl-carrier protein]  (intracellular)
   Genes: MC3_00045

10. (3R)-3-Hydroxytetradecanoyl-[acyl-carrier-protein]:NADP+ oxidoreductase, EC 1.1.1.100, 2.3.1.85, 2.3.1.86
   H(+) + 3-Oxotetradecanoyl-[acp] + NADPH <-> (3R)-3-Hydroxytetradecanoyl-[acyl-carrier protein] + NADP(+)  (intracellular)
   Genes: MC3_06590

11. (3R)-3-Hydroxypalmitoyl-[acyl-carrier-protein] hydro-lyase, EC 2.3.1.85, 2.3.1.86, 4.2.1.59, 4.2.1.61
   H2O + trans-Tetradec-2-enoyl-[acp] <-> (3R)-3-Hydroxytetradecanoyl-[acyl-carrier protein]  (intracellular)
   Genes: MC3_00045

12. (3R)-3-Hydroxydodecanoyl-[acyl-carrier-protein]:NADP+ oxidoreductase, EC 1.1.1.100, 2.3.1.85, 2.3.1.86
   H(+) + 3-Oxododecanoyl-[acp] + NADPH <-> (R)-3-Hydroxydodecanoyl-[acp] + NADP(+)  (intracellular)
   Genes: MC3_06590

13. (3R)-3-Hydroxybutanoyl-[acyl-carrier-protein] hydro-lyase, EC 2.3.1.85, 2.3.1.86, 4.2.1.58, 4.2.1.59, 4.2.1.60, 4.2.1.61
   H2O + trans-Dodec-2-enoyl-[acp] <-> (R)-3-Hydroxydodecanoyl-[acp]  (intracellular)
   Genes: MC3_00045

14. (3R)-3-Hydroxydecanoyl-[acyl-carrier-protein]:NADP+ oxidoreductase, EC 1.1.1.100, 2.3.1.85, 2.3.1.86
   H(+) + 3-Oxodecanoyl-[acp] + NADPH <-> (3R)-3-Hydroxydecanoyl-[acyl-carrier protein] + NADP(+)  (intracellular)
   Genes: MC3_06590

15. (3R)-3-Hydroxybutanoyl-[acyl-carrier-protein] hydro-lyase, EC 2.3.1.85, 2.3.1.86, 4.2.1.58, 4.2.1.59, 4.2.1.60, 4.2.1.61
   H2O + trans-Dec-2-enoyl-[acp] <-> (3R)-3-Hydroxydecanoyl-[acyl-carrier protein]  (intracellular)
   Genes: MC3_00045

16. (3R)-3-Hydroxyoctanoyl-[acyl-carrier-protein]:NADP+ oxidoreductase, EC 1.1.1.100, 2.3.1.85, 2.3.1.86
   H(+) + 3-Oxooctanoyl-[acp] + NADPH <-> (3R)-3-Hydroxyoctanoyl-[acyl-carrier protein] + NADP(+)  (intracellular)
   Genes: MC3_06590

17. (3R)-3-Hydroxybutanoyl-[acyl-carrier-protein] hydro-lyase, EC 2.3.1.85, 2.3.1.86, 4.2.1.58, 4.2.1.59, 4.2.1.61
   H2O + trans-Oct-2-enoyl-[acp] <-> (3R)-3-Hydroxyoctanoyl-[acyl-carrier protein]  (intracellular)
   Genes: MC3_00045

18. (3R)-3-Hydroxyhexanoyl-[acyl-carrier-protein]:NADP+ oxidoreductase, EC 1.1.1.100, 2.3.1.85, 2.3.1.86
   H(+) + 3-Oxohexanoyl-[acp] + NADPH <-> (R)-3-Hydroxyhexanoyl-[acp] + NADP(+)  (intracellular)
   Genes: MC3_06590

19. (3R)-3-Hydroxybutanoyl-[acyl-carrier-protein] hydro-lyase, EC 2.3.1.85, 2.3.1.86, 4.2.1.58, 4.2.1.59
   H2O + trans-Hex-2-enoyl-[acp] <-> (R)-3-Hydroxyhexanoyl-[acp]  (intracellular)
   Genes: MC3_00045

20. (3R)-3-Hydroxybutanoyl-[acyl-carrier protein]:NADP+ oxidoreductase, EC 1.1.1.100, 2.3.1.85, 2.3.1.86
   H(+) + acetoacetyl-[acyl-carrier protein] + NADPH <-> NADP(+) + (3R)-3-Hydroxybutanoyl-[acyl-carrier protein]  (intracellular)
   Genes: MC3_06590

21. (3R)-3-Hydroxybutanoyl-[acyl-carrier-protein] hydro-lyase, EC 4.2.1.58, 4.2.1.59
   H2O + But-2-enoyl-[acyl-carrier protein] <-> (3R)-3-Hydroxybutanoyl-[acyl-carrier protein]  (intracellular)
   Genes: MC3_00045

22. Tetradecanoyl-[acyl-carrier protein]:malonyl-CoA C-acyltransferase(decarboxylating, oxoacyl- and enoyl-reducing and thioester-hydrolysing), EC 1.3.1.10, 2.3.1.85
   H(+) + trans-Tetradec-2-enoyl-[acp] + NADPH <-> NADP(+) + myristoyl-[acyl-carrier protein]  (intracellular)
   Genes: MC3_02820

23. Tetradecanoyl-[acyl-carrier protein]:malonyl-[acyl-carrier-protein] C-acyltransferase (decarboxylating), EC 2.3.1.179, 2.3.1.180, 2.3.1.41, 2.3.1.85, 2.3.1.86
   CO(2) + 3-oxopalmitoyl-[acyl-carrier protein] + holo-[acyl-carrier protein] <-> carboxyacetyl-[acyl-carrier protein] + myristoyl-[acyl-carrier protein]  (intracellular)
   Genes: MC3_06600

24. Acyl-[acyl-carrier-protein]:malonyl-[acyl-carrier-protein] C-acyltransferase (decarboxylating), EC 2.3.1.179, 2.3.1.180, 2.3.1.41, 2.3.1.85, 2.3.1.86
   acetyl-[acyl-carrier protein] + carboxyacetyl-[acyl-carrier protein] <-> acetoacetyl-[acyl-carrier protein] + CO(2) + holo-[acyl-carrier protein]  (intracellular)
   Genes: MC3_06665 or MC3_06600

25. acetyl-CoA:[acyl-carrier-protein] S-acetyltransferase, EC 2.3.1.179, 2.3.1.180, 2.3.1.38, 2.3.1.41, 2.3.1.85, 2.3.1.86
   CoA + acetyl-[acyl-carrier protein] <-> acetyl-CoA(4-) + holo-[acyl-carrier protein]  (intracellular)
   Genes: MC3_06665

26. dodecanoyl-[acyl-carrier-protein]:malonyl-[acyl-carrier-protein] C-acyltransferase (decarboxylating), EC 2.3.1.179, 2.3.1.180, 2.3.1.41, 2.3.1.85, 2.3.1.86
   CO(2) + 3-Oxotetradecanoyl-[acp] + holo-[acyl-carrier protein] <-> carboxyacetyl-[acyl-carrier protein] + a dodecanoyl-[acp]  (intracellular)
   Genes: MC3_06600

27. Dodecanoyl-[acyl-carrier protein]:malonyl-CoA C-acyltransferase(decarboxylating, oxoacyl- and enoyl-reducing), EC 1.3.1.9, 2.3.1.86
   H(+) + NADH(2-) + trans-Dodec-2-enoyl-[acp] <-> a dodecanoyl-[acp] + NAD(+)  (intracellular)
   Genes: MC3_02820

28. Dodecanoyl-[acyl-carrier protein]: malonyl-CoA C-acyltransferase(decarboxylating, oxoacyl- and enoyl-reducing and thioester-hydrolysing), EC 1.3.1.10, 2.3.1.85
   H(+) + trans-Dodec-2-enoyl-[acp] + NADPH <-> NADP(+) + a dodecanoyl-[acp]  (intracellular)
   Genes: MC3_02820

29. Decanoyl-[acyl-carrier protein]:malonyl-CoA C-acyltransferase(decarboxylating, oxoacyl- and enoyl-reducing and thioester-hydrolysing), EC 1.3.1.10, 2.3.1.85
   H(+) + trans-Dec-2-enoyl-[acp] + NADPH <-> decanoyl-[acyl-carrier protein] + NADP(+)  (intracellular)
   Genes: MC3_02820

30. Decanoyl-[acyl-carrier protein]:malonyl-[acyl-carrier-protein] C-acyltransferase (decarboxylating), EC 2.3.1.179, 2.3.1.180, 2.3.1.41, 2.3.1.85, 2.3.1.86
   CO(2) + 3-Oxododecanoyl-[acp] + holo-[acyl-carrier protein] <-> decanoyl-[acyl-carrier protein] + carboxyacetyl-[acyl-carrier protein]  (intracellular)
   Genes: MC3_06600

31. Decanoyl-[acyl-carrier protein]:malonyl-CoA C-acyltransferase(decarboxylating, oxoacyl- and enoyl-reducing), EC 1.3.1.9, 2.3.1.86
   H(+) + NADH(2-) + trans-Dec-2-enoyl-[acp] <-> decanoyl-[acyl-carrier protein] + NAD(+)  (intracellular)
   Genes: MC3_02820

32. Tetradecanoyl-[acyl-carrier protein]:malonyl-CoA C-acyltransferase(decarboxylating, oxoacyl- and enoyl-reducing), EC 1.3.1.9, 2.3.1.86
   H(+) + NADH(2-) + trans-Tetradec-2-enoyl-[acp] <-> myristoyl-[acyl-carrier protein] + NAD(+)  (intracellular)
   Genes: MC3_02820

33. Octanoyl-[acyl-carrier protein]:malonyl-CoA C-acyltransferase(decarboxylating, oxoacyl- and enoyl-reducing), EC 1.3.1.9, 2.3.1.86
   H(+) + NADH(2-) + trans-Oct-2-enoyl-[acp] <-> NAD(+) + octanoyl-[acyl-carrier protein]  (intracellular)
   Genes: MC3_02820

34. Hexanoyl-[acyl-carrier protein]:malonyl-CoA C-acyltransferase(decarboxylating, oxoacyl- and enoyl-reducing), EC 1.3.1.9, 2.3.1.86
   H(+) + NADH(2-) + trans-Hex-2-enoyl-[acp] <-> Hexanoyl-[acp] + NAD(+)  (intracellular)
   Genes: MC3_02820

35. hexanoyl-[acyl-carrier protein]:malonyl-[acyl-carrier-protein] C-acyltransferase (decarboxylating), EC 2.3.1.179, 2.3.1.180, 2.3.1.41, 2.3.1.85, 2.3.1.86
   CO(2) + 3-Oxooctanoyl-[acp] + holo-[acyl-carrier protein] <-> carboxyacetyl-[acyl-carrier protein] + Hexanoyl-[acp]  (intracellular)
   Genes: MC3_06600

36. Hexanoyl-[acyl-carrier protein]:oxoacyl- and enoyl-reducing and thioester-hydrolysing), EC 1.3.1.10, 2.3.1.85
   H(+) + trans-Hex-2-enoyl-[acp] + NADPH <-> Hexanoyl-[acp] + NADP(+)  (intracellular)
   Genes: MC3_02820

37. Octanoyl-[acyl-carrier protein]:malonyl-CoA C-acyltransferase(decarboxylating, oxoacyl- and enoyl-reducing and thioester-hydrolysing), EC 1.3.1.10, 2.3.1.85
   H(+) + trans-Oct-2-enoyl-[acp] + NADPH <-> NADP(+) + octanoyl-[acyl-carrier protein]  (intracellular)
   Genes: MC3_02820

38. Butyryl-[acyl-carrier protein]:malonyl-CoA C-acyltransferase(decarboxylating, oxoacyl- and enoyl-reducing and thioester-hydrolysing), EC 1.3.1.10
   H(+) + But-2-enoyl-[acyl-carrier protein] + NADPH <-> Butyryl-[acp] + NADP(+)  (intracellular)
   Genes: MC3_02820

39. butyryl-[acyl-carrier protein]:malonyl-[acyl-carrier-protein] C-acyltransferase (decarboxylating), EC 2.3.1.179, 2.3.1.180, 2.3.1.41, 2.3.1.85, 2.3.1.86
   CO(2) + 3-Oxohexanoyl-[acp] + holo-[acyl-carrier protein] <-> carboxyacetyl-[acyl-carrier protein] + Butyryl-[acp]  (intracellular)
   Genes: MC3_06600

40. Butyryl-[acyl-carrier protein]:malonyl-CoA C-acyltransferase(decarboxylating, oxoacyl- and enoyl-reducing), EC 1.3.1.9, 2.3.1.86
   H(+) + NADH(2-) + But-2-enoyl-[acyl-carrier protein] <-> Butyryl-[acp] + NAD(+)  (intracellular)
   Genes: MC3_02820

41. Octanoyl-[acyl-carrier protein]:malonyl-[acyl-carrier-protein] C-acyltransferase (decarboxylating), EC 2.3.1.179, 2.3.1.180, 2.3.1.41, 2.3.1.85, 2.3.1.86
   CO(2) + 3-Oxodecanoyl-[acp] + holo-[acyl-carrier protein] <-> carboxyacetyl-[acyl-carrier protein] + octanoyl-[acyl-carrier protein]  (intracellular)
   Genes: MC3_06600

42. Malonyl-CoA:[acyl-carrier-protein] S-malonyltransferase, EC 2.3.1.0, 2.3.1.39, 2.3.1.85, 2.3.1.86
   CoA + carboxyacetyl-[acyl-carrier protein] <-> malonyl-CoA(5-) + holo-[acyl-carrier protein]  (intracellular)
   Genes: MC3_06275